Reactions with no subsystem in Lactobacillus sp. wkB10 (part 2 of 2)
Subsystem of Lactobacillus sp. wkB10 (Tjmoutinho/Lactobacillus), a genome-scale metabolic model of Lactobacillus sp. wkB10. It holds 248 reactions and 177 genes.

reaction | equation | compartment | EC | gene rule | PMID
rxn05381_c: 14-methyl-3-hydroxy-hexa-decanoyl-ACP hydro-lyase | 14-methyl-3-hydroxy-hexa-decanoyl-ACP => H2O + 14-methyl-trans-hexa-dec-2-enoyl-ACP | cytosol | 4.2.1.0 | - | -
rxn05382_c: 14-methyl-trans-hexa-dec-2-enoyl-ACP:NADP+ oxidoreductase (A-specific) | NADPH + H+ + 14-methyl-trans-hexa-dec-2-enoyl-ACP => NADP + 14-methyl-hexa-decanoyl-ACP | cytosol | 1.3.1.0 | - | -
rxn13783_c: DNA replication | => DNA replication | cytosol | - | (1545701_._3_._peg_._1043 or 1545701_._3_._peg_._894) and (1545701_._3_._peg_._1151 or 1545701_._3_._peg_._600) and (1545701_._3_._peg_._697 or 1545701_._3_._peg_._908) and 1545701_._3_._peg_._1248 and 1545701_._3_._peg_._1314 and 1545701_._3_._peg_._1320 and 1545701_._3_._peg_._1767 and 1545701_._3_._peg_._1879 and 1545701_._3_._peg_._593 and 1545701_._3_._peg_._594 and 1545701_._3_._peg_._597 and 1545701_._3_._peg_._598 and 1545701_._3_._peg_._64 and 1545701_._3_._peg_._874 and 1545701_._3_._peg_._875 and 1545701_._3_._peg_._882 and 1545701_._3_._peg_._901 and 1545701_._3_._peg_._902 and 1545701_._3_._peg_._927 | -
rxn12637_c: aminopeptidase | H2O + gly-asp-L <=> Glycine + L-Aspartate | cytosol | 3.4.13.18 | 1545701_._3_._peg_._106 or 1545701_._3_._peg_._1781 | -
rxn12846_c: Gly-Phe aminopeptidase | H2O + Gly-Phe <=> Glycine + L-Phenylalanine | cytosol | 3.4.11.2 | 1545701_._3_._peg_._106 or 1545701_._3_._peg_._1781 | -
rxn12641_c: aminopeptidase | H2O + L-alanylglycine <=> Glycine + L-Alanine | cytosol | 3.4.13.18 | 1545701_._3_._peg_._106 or 1545701_._3_._peg_._1781 | -
rxn12847_c: Gly-Try aminopeptidase | H2O + Gly-Tyr <=> Glycine + L-Tyrosine | cytosol | 3.4.11.2 | 1545701_._3_._peg_._106 or 1545701_._3_._peg_._1781 | -
rxn12646_c: aminopeptidase | H2O + Gly-Gln <=> Glycine + L-Glutamine | cytosol | 3.4.13.18 | 1545701_._3_._peg_._106 or 1545701_._3_._peg_._1781 | -
rxn12844_c: Gly-Cys aminopeptidase | H2O + Gly-Cys <=> Glycine + L-Cysteine | cytosol | 3.4.11.2 | 1545701_._3_._peg_._106 or 1545701_._3_._peg_._1781 | -
rxn12634_c: methionyl aminopeptidase | H2O + gly-glu-L <=> L-Glutamate + Glycine | cytosol | - | 1545701_._3_._peg_._106 or 1545701_._3_._peg_._1781 | -
rxn01210_c: 10-Formyltetrahydrofolate:L-glutamate ligase (ADP-forming) | ATP + L-Glutamate + 10-Formyltetrahydrofolate => ADP + Phosphate + H+ + 10-Formyl-THF-L-glutamate | cytosol | 6.3.2.12, 6.3.2.17 | 1545701_._3_._peg_._977 and 1545701_._3_._peg_._977 | -
rxn12640_c: methionyl aminopeptidase | H2O + ala-L-glu-L <=> L-Glutamate + L-Alanine | cytosol | - | 1545701_._3_._peg_._106 or 1545701_._3_._peg_._1781 | -
rxn02339_c: 4-Hydroxy-L-glutamate:2-oxoglutarate aminotransferase | 2-Oxoglutarate + 4-Hydroxy-L-glutamate <=> L-Glutamate + 4-Hydroxy-2-oxoglutarate | cytosol | 2.6.1.23 | 1545701_._3_._peg_._1091 or 1545701_._3_._peg_._491 or 1545701_._3_._peg_._521 | -
rxn00181_c: ATP:L-glutamate 1-phosphotransferase | ATP + L-Glutamate + H+ <=> ADP + L-Glutamyl 1-phosphate | cytosol | 2.7.2.13 | 1545701_._3_._peg_._180 | -
rxn12644_c: methionyl aminopeptidase | H2O + ala-L-Thr-L <=> L-Alanine + L-Threonine | cytosol | - | 1545701_._3_._peg_._106 or 1545701_._3_._peg_._1781 | -
rxn12639_c: aminopeptidase | H2O + Ala-Gln <=> L-Alanine + L-Glutamine | cytosol | 3.4.13.18 | 1545701_._3_._peg_._106 or 1545701_._3_._peg_._1781 | -
rxn12633_c: aminopeptidase | H2O + ala-L-asp-L <=> L-Alanine + L-Aspartate | cytosol | 3.4.13.18 | 1545701_._3_._peg_._106 or 1545701_._3_._peg_._1781 | -
rxn12642_c: aminopeptidase | H2O + Ala-His <=> L-Alanine + L-Histidine | cytosol | 3.4.13.18 | 1545701_._3_._peg_._106 or 1545701_._3_._peg_._1781 | -
rxn12636_c: methionyl aminopeptidase | H2O + H+ + met-L-ala-L <=> L-Alanine + L-Methionine | cytosol | - | 1545701_._3_._peg_._106 or 1545701_._3_._peg_._1781 | -
rxn12635_c: aminopeptidase | H2O + Gly-Met <=> Glycine + L-Methionine | cytosol | 3.4.13.18 | 1545701_._3_._peg_._106 or 1545701_._3_._peg_._1781 | -
rxn12845_c: Gly-Leu aminopeptidase | H2O + Gly-Leu <=> Glycine + L-Leucine | cytosol | 3.4.11.2 | 1545701_._3_._peg_._106 or 1545701_._3_._peg_._1781 | -
rxn03094_c: Glycodeoxycholate amidohydrolase | H2O + Glycodeoxycholate <=> Glycine + Deoxycholate | cytosol | 3.5.1.24 | 1545701_._3_._peg_._63 | -
rxn12645_c: methionyl aminopeptidase | H2O + gly-asn-L <=> Glycine + L-Asparagine | cytosol | - | 1545701_._3_._peg_._106 or 1545701_._3_._peg_._1781 | -
rxn03095_c: Taurodeoxycholate amidohydrolase | H2O + Taurodeoxycholate <=> Taurine + Deoxycholate | cytosol | 3.5.1.24 | 1545701_._3_._peg_._63 | -
rxn09310_c: thiazole phosphate synthesis | ATP + L-Tyrosine + L-Cysteine + 1-deoxy-D-xylulose5-phosphate => H2O + CO2 + PPi + AMP + L-Alanine + 2 H+ + 4-Methyl-5--2-phosphoethyl-thiazole + 4-Hydroxy-benzylalcohol | cytosol | - | 1545701_._3_._peg_._949 | -
rxn00771_c: ATP:D-ribose-5-phosphate 1-phosphotransferase | ATP + H+ + ribose-5-phosphate <=> ADP + Ribose 1,5-bisphosphate | cytosol | 2.7.1.18 | 1545701_._3_._peg_._1724 | -
rxn10225_c: isohexadecanoyl-phosphatidate cytidylyltransferase | CTP + 1,2-diisohexadecanoyl-sn-glycerol 3-phosphate <=> PPi + H+ + CDP-1,2-diisohexadecanoylglycerol | cytosol | 2.7.7.41 | 1545701_._3_._peg_._994 | -
rxn03463_c: rxn03463 | CMP-N-acetylneuraminate + GT1a <=> CMP + H+ + GQ1 | cytosol | 2.4.99.8 | 1545701_._3_._peg_._1774 | -
rxn03465_c: Acylneuraminyl hydrolase | Neu5Ac + GT1b <=> H2O + GQ1 | cytosol | 3.2.1.18 | 1545701_._3_._peg_._271 or 1545701_._3_._peg_._322 or 1545701_._3_._peg_._330 | -
rxn00816_c: Lactose galactohydrolase | H2O + LACT <=> D-Glucose + Galactose | cytosol | 3.2.1.108, 3.2.1.23 | 1545701_._3_._peg_._1478 or 1545701_._3_._peg_._1478 | -
rxn00223_c: D-glucose aldose-ketose-isomerase | D-Glucose <=> D-Fructose | cytosol | 5.3.1.5 | 1545701_._3_._peg_._256 | -
rxn00547_c: ATP:D-fructose 6-phosphotransferase | ATP + D-Fructose <=> ADP + H+ + D-fructose-6-phosphate | cytosol | 2.7.1.1, 2.7.1.4 | 1545701_._3_._peg_._289 | -
rxn00557_c: ITP:D-fructose-6-phosphate 1-phosphotransferase | ITP + D-fructose-6-phosphate <=> H+ + IDP + D-fructose-1,6-bisphosphate | cytosol | 2.7.1.11 | 1545701_._3_._peg_._563 or 1545701_._3_._peg_._564 | -
rxn00556_c: UTP:D-fructose-6-phosphate 1-phosphotransferase | UTP + D-fructose-6-phosphate <=> UDP + H+ + D-fructose-1,6-bisphosphate | cytosol | 2.7.1.11 | 1545701_._3_._peg_._563 or 1545701_._3_._peg_._564 | -
rxn04043_c: ADP:D-fructose-6-phosphate 1-phosphotransferase | ADP + D-fructose-6-phosphate <=> AMP + 2 H+ + D-fructose-1,6-bisphosphate | cytosol | 2.7.1.146 | 1545701_._3_._peg_._1831 | -
rxn00554_c: CTP:D-fructose-6-phosphate 1-phosphotransferase | CTP + D-fructose-6-phosphate <=> H+ + CDP + D-fructose-1,6-bisphosphate | cytosol | 2.7.1.11 | 1545701_._3_._peg_._563 or 1545701_._3_._peg_._564 | -
rxn00559_c: D-mannose-6-phosphate aldose-ketose-isomerase | D-mannose-6-phosphate <=> D-fructose-6-phosphate | cytosol | 5.3.1.8 | 1545701_._3_._peg_._249 | -
rxn00558_c: D-glucose-6-phosphate aldose-ketose-isomerase | D-glucose-6-phosphate <=> D-fructose-6-phosphate | cytosol | 5.3.1.9 | 1545701_._3_._peg_._256 | -
rxn09978_c: beta-glucosidase (methyl-alpha-D-glucoside) | H2O + alpha-Methyl-D-glucoside <=> D-Glucose + Methanol | cytosol | 3.2.1.21 | 1545701_._3_._peg_._271 or 1545701_._3_._peg_._322 or 1545701_._3_._peg_._330 | -
rxn09979_c: beta-glucosidase | H2O + beta-Methylglucoside <=> D-Glucose + Methanol | cytosol | 3.2.1.21 | 1545701_._3_._peg_._271 or 1545701_._3_._peg_._322 or 1545701_._3_._peg_._330 | -
rxn03462_c: Gal-beta1->3GalNAc-beta1->4Gal-beta1->4Glc-beta1->1'Cer galactohydrolase | H2O + GA1 <=> Galactose + GA2 | cytosol | 3.2.1.23 | 1545701_._3_._peg_._1478 | -
rxn06752_c: rxn06752 | H2O + GM2 <=> Neu5Ac + GA2 | cytosol | 3.2.1.18 | 1545701_._3_._peg_._271 or 1545701_._3_._peg_._322 or 1545701_._3_._peg_._330 | -
rxn06394_c: rxn06394 | Neu5Ac + LacCer <=> H2O + GM3 | cytosol | 3.2.1.18 | 1545701_._3_._peg_._271 or 1545701_._3_._peg_._322 or 1545701_._3_._peg_._330 | -
rxn03467_c: rxn03467 | H2O + GT1b <=> Neu5Ac + GD1b | cytosol | 3.2.1.18 | 1545701_._3_._peg_._271 or 1545701_._3_._peg_._322 or 1545701_._3_._peg_._330 | -
rxn06760_c: rxn06760 | Neu5Ac + GM1 <=> H2O + GD1a | cytosol | 3.2.1.18 | 1545701_._3_._peg_._271 or 1545701_._3_._peg_._322 or 1545701_._3_._peg_._330 | -
rxn03185_c: rxn03185 | CMP-N-acetylneuraminate + GD1a <=> CMP + H+ + GT1b | cytosol | 2.4.99.8 | 1545701_._3_._peg_._1774 | -
rxn06759_c: rxn06759 | CMP-N-acetylneuraminate + GM1 <=> CMP + H+ + GD1b | cytosol | 2.4.99.8 | 1545701_._3_._peg_._1774 | -
rxn05814_c: ATP:nucleoside-phosphate phosphotransferase | ATP + Nucleoside phosphate <=> ADP + NDP | cytosol | 2.7.4.4 | 1545701_._3_._peg_._1769 | -
rxn08308_c: CDP-diacylglycerol synthetase (n-C14:1) | CTP + 1,2-ditetradec-7-enoyl-sn-glycerol 3-phosphate <=> PPi + H+ + CDP-1,2-ditetradec-7-enoylglycerol | cytosol | 2.7.7.41 | 1545701_._3_._peg_._994 | -
rxn02687_c: rxn02687 | NAD + (R)-Mandelate <=> NADH + H+ + Benzoylformate | cytosol | 1.1.1.379, 1.2.1.- | 1545701_._3_._peg_._490 | -
rxn05413_c: 4-methyl-pentanoyl-ACP:malonyl-[acyl-carrier-protein] C-acyltransferase (decarboxylating) | Malonyl-acyl-carrierprotein- + 4-methyl-pentanoyl-ACP => CO2 + ACP + 6-methyl-3-oxo-heptanoyl-ACP | cytosol | 2.3.1.0 | 1545701_._3_._peg_._307 and 1545701_._3_._peg_._312 | -
rxn02703_c: ATP:sedoheptulose 1-phosphotransferase | ATP + Volemulose <=> ADP + Sedoheptulose 1-phosphate | cytosol | 2.7.1.3 | 1545701_._3_._peg_._810 | -
rxn08521_c: reduced-riboflavin:NAD+ oxidoreductase | NADH + 2 H+ + Riboflavin <=> NAD + Reduced riboflavin | cytosol | 1.5.1.30, 1.5.1.41 | 1545701_._3_._peg_._1777 | -
rxn10060_c: NAD kinase (dTTP) | NAD + TTP <=> NADP + H+ + dTDP | cytosol | 2.7.1.23 | 1545701_._3_._peg_._131 | -
rxn12638_c: methionyl aminopeptidase | H2O + gly-pro-L => Glycine + L-Proline | cytosol | - | 1545701_._3_._peg_._106 or 1545701_._3_._peg_._1781 | -
rxn10222_c: isotetradecanoyl-phosphatidate cytidylyltransferase | CTP + 1,2-diisotetradecanoyl-sn-glycerol 3-phosphate <=> PPi + H+ + CDP-1,2-diisotetradecanoylglycerol | cytosol | 2.7.7.41 | 1545701_._3_._peg_._994 | -
rxn08792_c: lactate oxidation | L-Lactate + Ubiquinone-8 => Pyruvate + Ubiquinol-8 | cytosol | 1.1.2.3 | 1545701_._3_._peg_._1063 or 1545701_._3_._peg_._1830 or 1545701_._3_._peg_._709 | -
rxn05417_c: 6-methyl-heptanoyl-ACP:malonyl-[acyl-carrier-protein] C-acyltransferase (decarboxylating) | Malonyl-acyl-carrierprotein- + 6-methyl-heptanoyl-ACP => CO2 + ACP + 8-methyl-3-oxo-nonanoyl-ACP | cytosol | 2.3.1.0 | 1545701_._3_._peg_._307 and 1545701_._3_._peg_._312 | -
rxn03848_c: Biuret amidohydrolase | H2O + H+ + Biuret <=> CO2 + NH3 + Urea | cytosol | 3.5.1.84 | 1545701_._3_._peg_._936 | -
rxn03406_c: Undecaprenyl-diphospho-N-acetylmuramoyl-(N-acetylglucosamine)- | ATP + NH3 + Undecaprenyl-diphospho-N-acetylmuramoyl-(N-acetylglucosamine)-L-alanyl-D-glutamyl-L-lysyl-D-alanyl-D-alanine => ADP + Phosphate + H+ + Undecaprenyl-diphospho-N-acetylmuramoyl-(N-acetylglucosamine)-L-alanyl-D-glutaminyl-L-lysyl-D-alanyl-D-alanine | cytosol | 6.3.1.2 | 1545701_._3_._peg_._1282 | -
rxn09562_c: guanylate kinase (GMP:dATP) | H+ + dATP + GMP <=> GDP + dADP | cytosol | - | 1545701_._3_._peg_._1769 | -
rxn13784_c: RNA transcription | => RNA transcription | cytosol | - | 1545701_._3_._peg_._1106 and 1545701_._3_._peg_._1388 and 1545701_._3_._peg_._1420 and 1545701_._3_._peg_._1421 and 1545701_._3_._peg_._1610 and 1545701_._3_._peg_._1611 and 1545701_._3_._peg_._1878 and 1545701_._3_._peg_._580 and 1545701_._3_._peg_._999 | -
rxn08306_c: CDP-diacylglycerol synthetase (n-C12:0) | CTP + 1,2-didodecanoyl-sn-glycerol 3-phosphate <=> PPi + H+ + CDP-1,2-didodecanoylglycerol | cytosol | 2.7.7.41 | 1545701_._3_._peg_._994 | -
rxn02379_c: alpha-D-Hexose 1-phosphate 1,6-phosphomutase | alpha-D-Hexose 1-phosphate <=> alpha-D-Hexose 6-phosphate | cytosol | 5.4.2.2 | 1545701_._3_._peg_._263 | -
rxn03618_c: formaldehyde:NAD+ oxidoreductase (mycothiol-formylating) | NAD + Formaldehyde + Mycothiol <=> NADH + H+ + S-Formylmycothiol | cytosol | 1.2.1.-, 1.2.1.66 | 1545701_._3_._peg_._490 | -
rxn12643_c: aminopeptidase | H2O + Ala-Leu => L-Alanine + L-Leucine | cytosol | 3.4.13.18 | 1545701_._3_._peg_._106 or 1545701_._3_._peg_._1781 | -
rxn10294_c: isotetradecanoyl-lipoteichoic acid synthesis (n=24), linked, unsubstituted | 24 CDPglycerol + Diglucosyl-1,2 diisotetradecanoylglycerol <=> 24 CMP + 24 H+ + Isotetradecanoyllipoteichoic acid (n=24), linked, unsubstituted | cytosol | 2.7.8.12 | 1545701_._3_._peg_._57 | -
rxn10321_c: isotetradecanoyl-lipoteichoic acid synthesis (n=24), unlinked, D-alanine substituted | 24 ATP + 24 D-Alanine + Isotetradecanoyllipoteichoic acid (n=24), linked, unsubstituted => 24 PPi + 24 AMP + 48 H+ + Isotetradecanoyllipoteichoic acid (n=24), linked, D-alanine substituted | cytosol | - | 1545701_._3_._peg_._546 | -
rxn10303_c: isotetradecanoyl-lipoteichoic acid synthesis (n=24), linked, glucose substituted | 24 UDP-glucose + Isotetradecanoyllipoteichoic acid (n=24), linked, unsubstituted <=> 24 UDP + Isotetradecanoyllipoteichoic acid (n=24), linked, glucose substituted | cytosol | 2.4.1.52 | 1545701_._3_._peg_._1511 | -
rxn13782_c: Protein biosynthesis | => Protein biosynthesis | cytosol | - | 1545701_._3_._peg_._1078 and 1545701_._3_._peg_._1079 and 1545701_._3_._peg_._1103 and 1545701_._3_._peg_._1104 and 1545701_._3_._peg_._1207 and 1545701_._3_._peg_._1214 and 1545701_._3_._peg_._1249 and 1545701_._3_._peg_._1255 and 1545701_._3_._peg_._1256 and 1545701_._3_._peg_._1270 and 1545701_._3_._peg_._1271 and 1545701_._3_._peg_._1275 and 1545701_._3_._peg_._1329 and 1545701_._3_._peg_._1336 and 1545701_._3_._peg_._1344 and 1545701_._3_._peg_._1345 and 1545701_._3_._peg_._1381 and 1545701_._3_._peg_._1382 and 1545701_._3_._peg_._1387 and 1545701_._3_._peg_._1389 and 1545701_._3_._peg_._1390 and 1545701_._3_._peg_._1391 and 1545701_._3_._peg_._1395 and 1545701_._3_._peg_._1396 and 1545701_._3_._peg_._1397 and 1545701_._3_._peg_._1398 and 1545701_._3_._peg_._1399 and 1545701_._3_._peg_._1400 and 1545701_._3_._peg_._1401 and 1545701_._3_._peg_._1402 and 1545701_._3_._peg_._1403 and 1545701_._3_._peg_._1404 and 1545701_._3_._peg_._1405 and 1545701_._3_._peg_._1406 and 1545701_._3_._peg_._1407 and 1545701_._3_._peg_._1408 and 1545701_._3_._peg_._1409 and 1545701_._3_._peg_._1410 and 1545701_._3_._peg_._1411 and 1545701_._3_._peg_._1412 and 1545701_._3_._peg_._1413 and 1545701_._3_._peg_._1414 and 1545701_._3_._peg_._1416 and 1545701_._3_._peg_._1417 and 1545701_._3_._peg_._1514 and 1545701_._3_._peg_._1766 and 1545701_._3_._peg_._1782 and 1545701_._3_._peg_._1783 and 1545701_._3_._peg_._1808 and 1545701_._3_._peg_._1814 and 1545701_._3_._peg_._1825 and 1545701_._3_._peg_._1864 and 1545701_._3_._peg_._1885 and 1545701_._3_._peg_._1888 and 1545701_._3_._peg_._1901 and 1545701_._3_._peg_._344 and 1545701_._3_._peg_._348 and 1545701_._3_._peg_._369 and 1545701_._3_._peg_._581 and 1545701_._3_._peg_._599 and 1545701_._3_._peg_._601 and 1545701_._3_._peg_._609 and 1545701_._3_._peg_._67 and 1545701_._3_._peg_._678 and 1545701_._3_._peg_._68 and 1545701_._3_._peg_._69 and 1545701_._3_._peg_._849 and 1545701_._3_._peg_._911 and 1545701_._3_._peg_._925 and 1545701_._3_._peg_._926 and 1545701_._3_._peg_._954 and 1545701_._3_._peg_._978 and 1545701_._3_._peg_._982 | -
rxn05429_c: 12-methyl-tridecanoyl-ACP:malonyl-[acyl-carrier-protein] C-acyltransferase (decarboxylating) | Malonyl-acyl-carrierprotein- + 12-methyl-tridecanoyl-ACP => CO2 + ACP + 14-methyl-3-oxo-pentadecanoyl-ACP | cytosol | 2.3.1.0 | 1545701_._3_._peg_._307 and 1545701_._3_._peg_._312 | -
rxn08310_c: CDP-diacylglycerol synthetase (n-C16:1) | CTP + 1,2-dihexadec-9-enoyl-sn-glycerol 3-phosphate <=> PPi + H+ + CDP-1,2-dihexadec-9-enoylglycerol | cytosol | 2.7.7.41 | 1545701_._3_._peg_._994 | -
rxn10224_c: anteisopentadecanoyl-phosphatidate cytidylyltransferase | CTP + 1,2-dianteisopentadecanoyl-sn-glycerol 3-phosphate <=> PPi + H+ + CDP-1,2-dianteisopentadecanoylglycerol | cytosol | 2.7.7.41 | 1545701_._3_._peg_._994 | -
rxn02737_c: UDPglucosamine 4-epimerase | UDP-glucosamine <=> UDP-galactosamine | cytosol | 5.1.3.16 | 1545701_._3_._peg_._1438 | -
rxn08025_c: Arbutin 6-phosphate glucohydrolase | H2O + Arbutin-6P <=> D-glucose-6-phosphate + Quinol | cytosol | 3.2.1.86 | 1545701_._3_._peg_._1678 or 1545701_._3_._peg_._1931 or 1545701_._3_._peg_._261 or 1545701_._3_._peg_._27 or 1545701_._3_._peg_._271 or 1545701_._3_._peg_._335 or 1545701_._3_._peg_._405 or 1545701_._3_._peg_._524 or 1545701_._3_._peg_._792 | -
rxn06062_c: O-Acylcarnitine acylhydrolase | H2O + O-Acylcarnitine <=> Carboxylic acid + H+ + Carnitine | cytosol | 3.1.1.28 | 1545701_._3_._peg_._133 | -
rxn09992_c: 6-phospho-beta-glucosidase | H2O + Salicin-6P => D-glucose-6-phosphate + Saligenin | cytosol | - | 1545701_._3_._peg_._1678 or 1545701_._3_._peg_._1931 or 1545701_._3_._peg_._261 or 1545701_._3_._peg_._27 or 1545701_._3_._peg_._271 or 1545701_._3_._peg_._335 or 1545701_._3_._peg_._405 or 1545701_._3_._peg_._524 or 1545701_._3_._peg_._792 | -
rxn00265_c: citrate oxaloacetate-lyase (forming acetate from the pro-S carboxymethyl group of citrate) | Citrate <=> Acetate + Oxaloacetate | cytosol | 4.1.3.6 | 1545701_._3_._peg_._1069 or 1545701_._3_._peg_._1070 or 1545701_._3_._peg_._1068 | -
rxn01754_c: ATP:erythritol 4-phosphotransferase | ATP + Phycite <=> ADP + D-Erythritol 4-phosphate | cytosol | 2.7.1.27 | 1545701_._3_._peg_._1652 or 1545701_._3_._peg_._247 | -
rxn05460_c: 3-Oxooctodecanoyl-ACP:malonyl-[acyl-carrier-protein] C-acyltransferase (decarboxylating) | hexadecanoyl-acp + Malonyl-acyl-carrierprotein- => CO2 + ACP + 3-Oxooctodecanoyl-ACP | cytosol | 2.3.1.0 | 1545701_._3_._peg_._307 and 1545701_._3_._peg_._312 | -
rxn04132_c: rxn04132 | H2O + 5-Hydroxyisourate => CO2 + H+ + (R)-Allantoin | cytosol | - | - | -
rxn10296_c: anteisopentadecanoyl-lipoteichoic acid synthesis (n=24), linked, unsubstituted | 24 CDPglycerol + Diglucosyl-1,2 dianteisopentadecanoylglycerol <=> 24 CMP + 24 H+ + Anteisopentadecanoyllipoteichoic acid (n=24), linked, unsubstituted | cytosol | 2.7.8.12 | 1545701_._3_._peg_._57 | -
rxn10305_c: anteisopentadecanoyl-lipoteichoic acid synthesis (n=24), linked, glucose substituted | 24 UDP-glucose + Anteisopentadecanoyllipoteichoic acid (n=24), linked, unsubstituted <=> 24 UDP + Anteisopentadecanoyllipoteichoic acid (n=24), linked, glucose substituted | cytosol | 2.4.1.52 | 1545701_._3_._peg_._1511 | -
rxn10323_c: anteisopentadecanoyl-lipoteichoic acid synthesis (n=24), unlinked, D-alanine substituted | 24 ATP + 24 D-Alanine + Anteisopentadecanoyllipoteichoic acid (n=24), linked, unsubstituted => 24 PPi + 24 AMP + 47 H+ + Anteisopentadecanoyllipoteichoic acid (n=24), linked, D-alanine substituted | cytosol | - | 1545701_._3_._peg_._546 | -
rxn06197_c: ATP:protein-L-histidine N(pi)-phosphotransferase | ATP + Protein histidine <=> ADP + H+ + Protein N-pros-phosphohistidine | cytosol | 2.7.13.1 | 1545701_._3_._peg_._237 | -
rxn08312_c: CDP-diacylglycerol synthetase (n-C18:1) | CTP + 1,2-dioctadec-11-enoyl-sn-glycerol 3-phosphate <=> PPi + H+ + CDP-1,2-dioctadec-11-enoylglycerol | cytosol | 2.7.7.41 | 1545701_._3_._peg_._994 | -
rxn06750_c: rxn06750 | CMP-N-acetylneuraminate + GM2 <=> CMP + H+ + GD2 | cytosol | 2.4.99.8 | 1545701_._3_._peg_._1774 | -
rxn08309_c: CDP-diacylglycerol synthetase (n-C16:0) | CTP + 1,2-dihexadecanoyl-sn-glycerol 3-phosphate <=> PPi + H+ + CDP-1,2-dihexadecanoylglycerol | cytosol | 2.7.7.41 | 1545701_._3_._peg_._994 | -
rxn06870_c: [Protein]-L-serine epimerase | Protein serine <=> [Protein]-D-serine | cytosol | 5.1.1.16 | 1545701_._3_._peg_._1522 | -
rxn00773_c: ADP:D-ribose-5-phosphate adenylyltransferase | ADP + ribose-5-phosphate <=> Phosphate + ADPribose | cytosol | 2.7.7.35 | 1545701_._3_._peg_._1509 | -
rxn10295_c: isopentadecanoyl-lipoteichoic acid synthesis (n=24), linked, unsubstituted | 24 CDPglycerol + Diglucosyl-1,2 diisopentadecanoylglycerol <=> 24 CMP + 24 H+ + Isopentadecanoyllipoteichoic acid (n=24), linked, unsubstituted | cytosol | 2.7.8.12 | 1545701_._3_._peg_._57 | -
rxn10304_c: isopentadecanoyl-lipoteichoic acid synthesis (n=24), linked, glucose substituted | 24 UDP-glucose + Isopentadecanoyllipoteichoic acid (n=24), linked, unsubstituted <=> 24 UDP + Isopentadecanoyllipoteichoic acid (n=24), linked, glucose substituted | cytosol | 2.4.1.52 | 1545701_._3_._peg_._1511 | -
rxn10322_c: isopentadecanoyl-lipoteichoic acid synthesis (n=24), unlinked, D-alanine substituted | 24 ATP + 24 D-Alanine + Isopentadecanoyllipoteichoic acid (n=24), linked, unsubstituted => 24 PPi + 24 AMP + 48 H+ + Isopentadecanoyllipoteichoic acid (n=24), linked, D-alanine substituted | cytosol | - | 1545701_._3_._peg_._546 | -
rxn06728_c: CMP-N-acetylneuraminate:alpha-N-acetylneuraminyl-2,3-beta-D-galactoside alpha-2,8-N-acetylneuraminyltransferase | CMP-N-acetylneuraminate + alpha-N-Acetylneuraminyl-2,3-beta-D-galactosyl-R <=> CMP + H+ + alpha-N-Acetylneuraminyl-2,8-alpha-N-acetylneuraminyl-2,3-beta-D- galactosyl-R | cytosol | 2.4.99.8 | 1545701_._3_._peg_._1774 | -
rxn02391_c: Lysolecithin 2,3-acylmutase | 3-Lysolecithin <=> 2-Lysolecithin | cytosol | 5.4.1.1 | 1545701_._3_._peg_._198 | -
rxn10223_c: isopentadecanoyl-phosphatidate cytidylyltransferase | CTP + 1,2-diisopentadecanoyl-sn-glycerol 3-phosphate <=> PPi + H+ + CDP-1,2-diisopentadecanoylglycerol | cytosol | 2.7.7.41 | 1545701_._3_._peg_._994 | -
rxn00608_c: 6-phospho-beta-D-glucosyl-(1->4)-D-glucose 6-phosphoglucohydrolase | H2O + cellobiose 6-phoshate => D-Glucose + D-glucose-6-phosphate | cytosol | 3.2.1.86 | (1545701_._3_._peg_._1678 or 1545701_._3_._peg_._1931 or 1545701_._3_._peg_._261 or 1545701_._3_._peg_._27 or 1545701_._3_._peg_._271 or 1545701_._3_._peg_._335 or 1545701_._3_._peg_._405 or 1545701_._3_._peg_._524 or 1545701_._3_._peg_._792) or (1545701_._3_._peg_._1678 or 1545701_._3_._peg_._1931 or 1545701_._3_._peg_._261 or 1545701_._3_._peg_._27 or 1545701_._3_._peg_._271 or 1545701_._3_._peg_._335 or 1545701_._3_._peg_._405 or 1545701_._3_._peg_._524 or 1545701_._3_._peg_._792) | -
rxn10290_c: myristoyl-lipoteichoic acid synthesis (n=24), linked, unsubstituted | 24 CDPglycerol + Diglucosyl-1,2 dimyristoylglycerol <=> 24 CMP + 24 H+ + Myristoyllipoteichoic acid (n=24), linked, unsubstituted | cytosol | 2.7.8.12 | 1545701_._3_._peg_._57 | -
rxn10317_c: myristoyl-lipoteichoic acid synthesis (n=24), unlinked, D-alanine substituted | 24 ATP + 24 D-Alanine + Myristoyllipoteichoic acid (n=24), linked, unsubstituted => 24 PPi + 24 AMP + 50 H+ + Myristoyllipoteichoic acid (n=24), linked, D-alanine substituted | cytosol | - | 1545701_._3_._peg_._546 | -
rxn10299_c: myristoyl-lipoteichoic acid synthesis (n=24), linked, glucose substituted | 24 UDP-glucose + Myristoyllipoteichoic acid (n=24), linked, unsubstituted <=> 24 UDP + Myristoyllipoteichoic acid (n=24), linked, glucose substituted | cytosol | 2.4.1.52 | 1545701_._3_._peg_._1511 | -
rxn03409_c: Undecaprenyl-diphospho-N-acetylmuramoyl-(N-acetylglucosamine)- | ATP + NH3 + Undecaprenyl-diphospho-N-acetylmuramoyl--N-acetylglucosamine-L-ala-D-glu-meso-2-6-diaminopimeloyl-D-ala-D-ala => ADP + Phosphate + H+ + Undecaprenyl-diphospho-N-acetylmuramoyl-(N-acetylglucosamine)-L-alanyl-D-glutaminyl-meso-2,6-diaminopimeloyl-D-alanyl-D-alanine | cytosol | 6.3.1.2 | 1545701_._3_._peg_._1282 | -
rxn10192_c: CDP-glycerol:poly(glycerophosphate) glycerophosphotransferase | 45 CDPglycerol + N-Acetyl-beta-D-mannosaminyl-1,4-N-acetyl-D- glucosaminyldiphosphoundecaprenol <=> 45 CMP + 45 H+ + Prenol-45n teichoic acid | cytosol | 2.7.8.12 | 1545701_._3_._peg_._57 and 1545701_._3_._peg_._57 | -
rxn10193_c: Poly(glycerol-phosphate) alpha-glucosyltransferase | 45 UDP-glucose + Prenol-45n teichoic acid <=> 45 UDP + Prenol-45n teichoic acid-glucose substituted | cytosol | 2.4.1.52 | 1545701_._3_._peg_._1511 | -
rxn10191_c: D-alanine-poly(phosphoribitol) ligase | 45 ATP + 45 D-Alanine + Prenol-45n teichoic acid => 45 PPi + 45 AMP + 90 H+ + Prenol-45n teichoic acid-alanine substituted | cytosol | 6.1.1.13 | 1545701_._3_._peg_._546 and 1545701_._3_._peg_._548 and 1545701_._3_._peg_._549 | -
rxn10052_c: adenylate kinase (Inorganic triphosphate) | AMP + Triphosphate <=> ADP + PPi | cytosol | - | 1545701_._3_._peg_._1393 | -
rxn04133_c: rxn04133 | H2O + 5-Hydroxyisourate => CO2 + H+ + Allantoin | cytosol | - | - | -
rxn10289_c: palmitoyl-lipoteichoic acid synthesis (n=24), linked, unsubstituted | 24 CDPglycerol + Diglucosyl-1,2 dipalmitoylglycerol <=> 24 CMP + 24 H+ + Palmitoyllipoteichoic acid (n=24), linked, unsubstituted | cytosol | 2.7.8.12 | 1545701_._3_._peg_._57 | -
rxn10298_c: palmitoyl-lipoteichoic acid synthesis (n=24), linked, glucose substituted | 24 UDP-glucose + Palmitoyllipoteichoic acid (n=24), linked, unsubstituted <=> 24 UDP + Palmitoyllipoteichoic acid (n=24), linked, glucose substituted | cytosol | 2.4.1.52 | 1545701_._3_._peg_._1511 | -
rxn10316_c: palmitoyl-lipoteichoic acid synthesis (n=24), unlinked, D-alanine substituted | 24 ATP + 24 D-Alanine + Palmitoyllipoteichoic acid (n=24), linked, unsubstituted => 24 PPi + 24 AMP + 48 H+ + Palmitoyllipoteichoic acid (n=24), linked, D-alanine substituted | cytosol | - | 1545701_._3_._peg_._546 | -
rxn05421_c: 8-methyl-nonanoyl-ACP:malonyl-[acyl-carrier-protein] C-acyltransferase (decarboxylating) | Malonyl-acyl-carrierprotein- + 8-methyl-nonanoyl-ACP => CO2 + ACP + 10-methyl-3-oxo-undecanoyl-ACP | cytosol | 2.3.1.0 | 1545701_._3_._peg_._307 and 1545701_._3_._peg_._312 | -
rxn09296_c: hydrogen peroxide reductase (thioredoxin) | H2O2 + trdrd => 2 H2O + trdox | cytosol | 1.11.1.- | Thioredoxin | -
rxn08307_c: CDP-diacylglycerol synthetase (n-C14:0) | CTP + 1,2-ditetradecanoyl-sn-glycerol 3-phosphate <=> PPi + H+ + CDP-1,2-ditetradecanoylglycerol | cytosol | 2.7.7.41 | 1545701_._3_._peg_._994 | -
rxn05425_c: 10-methyl-undecanoyl-ACP:malonyl-[acyl-carrier-protein] C-acyltransferase (decarboxylating) | Malonyl-acyl-carrierprotein- + 10-methyl-undecanoyl-ACP => CO2 + ACP + 12-methyl-3-oxo-tridecanoyl-ACP | cytosol | 2.3.1.0 | 1545701_._3_._peg_._307 and 1545701_._3_._peg_._312 | -
rxn12225_c: 2-octaprenylphenol hydroxylase | O2 + 2 2-Octaprenylphenol => 2 2-Octaprenyl-6-hydroxyphenol | cytosol | - | - | -
rxn10197_c: TECA4S | H2O + 30 UDP-glucose + 30 UDP-N-acetyl-D-galactosamine => 30 UDP + 30 H+ + 30 UMP + tcam | cytosol | - | - | -
rxn03891_c: trans-hexaprenyltranstransferase | Isopentenyldiphosphate + all-trans-Hexaprenyl diphosphate => PPi + H+ + all-trans-Heptaprenyl diphosphate | cytosol | 2.5.1.-, 2.5.1.30 | - | -
rxn12008_c: rxn12008 | Isopentenyldiphosphate + all-trans-Heptaprenyl diphosphate => PPi + H+ + Farnesylfarnesylgeraniol | cytosol | 2.5.1.- | - | -
rxn12224_c: 2-octaprenyl-6-methoxyphenol hydroxylase | O2 + 2-Octaprenyl-6-methoxyphenol => H2O + 2-Octaprenyl-6-methoxy-1,4-benzoquinone | cytosol | - | - | -
rxn08843_c: Lysophospholipase L2 (2-acylglycerophosphoethanolamine, n-C18:0) | H+ + Glycerophosphoethanolamine + ocdca => H2O + 2-Acyl-sn-glycero-3-phosphoethanolamine (n-C18:0) | cytosol | 3.1.1.5 | - | -
rxn09135_c: Phospholipase A1 (phosphatidylethanolamine, n-C18:0) (periplasm) | H+ + ocdca + 2-Acyl-sn-glycero-3-phosphoethanolamine (n-C18:0) => H2O + phosphatidylethanolamine dioctadecanoyl | cytosol | 3.1.1.32 | - | -
rxn08815_c: Lysophospholipase L1 (2-acylglycerophosphoglycerol, n-C18:0) (periplasm) | H+ + ocdca + Glycerophosphoglycerol => H2O + 1-Acyl-sn-glycero-3-phosphoglycerol octadecanoyl | cytosol | 3.1.1.5 | - | -
rxn09163_c: Phospholipase A2 (phosphatidylglycerol, n-C18:0) (periplasm) | H+ + ocdca + 1-Acyl-sn-glycero-3-phosphoglycerol octadecanoyl => H2O + Phosphatidylglycerol dioctadecanoyl | cytosol | 3.1.1.4 | - | -
rxn10336_c: stearoyl-cardiolipin synthase | 2 Phosphatidylglycerol dioctadecanoyl => Glycerol + Stearoylcardiolipin (B. subtilis) | cytosol | - | - | -
rxn06672_c: biotin-carboxyl-carrier-protein:carbon-dioxide ligase (ADP-forming) | ATP + H2CO3 + Holo-[carboxylase] <=> ADP + Phosphate + H+ + Carboxybiotin-carboxyl-carrier protein | cytosol | 6.3.4.14 | 1545701_._3_._peg_._304 and 1545701_._3_._peg_._306 | -
rxn06673_c: Acetyl-CoA:carbon-dioxide ligase (ADP-forming) | Acetyl-CoA + Carboxybiotin-carboxyl-carrier protein => Malonyl-CoA + Holo-[carboxylase] | cytosol | 6.4.1.2 | (1545701_._3_._peg_._1754 or 1545701_._3_._peg_._302) and 1545701_._3_._peg_._303 | -
rxn08793_c: L-Lactate dehydrogenase (menaquinone) | L-Lactate + Menaquinone 8 => Pyruvate + Menaquinol 8 | cytosol | 1.1.2.3 | 1545701_._3_._peg_._1063 or 1545701_._3_._peg_._1830 or 1545701_._3_._peg_._709 | -
rxn05267_c: 1,4-dihydroxy-2-naphthoate octaprenyltransferase | NADH + CO2 + PPi + H+ + 2dmmq7 => NAD + 1-4-Dihydroxy-2-naphthoate + all-trans-Heptaprenyl diphosphate | cytosol | - | - | -
rxn13661_c: S-adenosylmethione:2-demthylmenaquinone methyltransferase (menaquinone 7) | S-Adenosyl-homocysteine + H+ + Menaquinone 7 => S-Adenosyl-L-methionine + 2dmmq7 | cytosol | - | - | -
rxn10094_c: S-adenosylmethione:2-demethylmenaquinone methyltransferase | S-Adenosyl-L-methionine + 2-Demethylmenaquinone 8 => S-Adenosyl-homocysteine + H+ + Menaquinone 8 | cytosol | - | - | -